ModelinRefCondition_pre5 (SystemsBioinformatics/cbmpy): Oxidative Phosphorylation
Organism: an organism or community that the file does not name
16 reactions.
The model file names no subsystems; reactions are grouped by the subsystem or pathway that their identifiers have in BiGG, VMH, KEGG or MetaCyc, so a group may be only a fragment of its pathway.

1. ATP synthase (four protons for one ATP) (periplasm), EC 3.6.3.14
   3 ADP [cytosol] + 3 Phosphate [cytosol] + 14 H+ [periplasm] => 3 ATP [cytosol] + 11 H+ [cytosol] + 3 H2O [cytosol]

2. NAD(P)H dehydrogenase (plastoquinone-8 & 3 protons) (tilacoide)
   4 H+ [cytosol] + NADPH [cytosol] + Plastoquinone [thylakoid lumen] => NADP+ [cytosol] + 3 H+ [thylakoid lumen] + Plastoquinol [thylakoid lumen]

3. NAD transhydrogenase, EC 1.6.1.1, 1.6.1.2, 1.6.1.3
   NAD+ + NADPH => NADH + NADP+  (cytosol)

4. thioredoxin reductase (NADPH), EC 1.6.4.5, 1.8.1.9
   H+ + NADPH + Oxidized thioredoxin => NADP+ + Reduced thioredoxin  (cytosol)

5. NAD(P)H dehydrogenase (plastoquinone-8 & 3 protons) (tilacoide)
   4 H+ [cytosol] + NADH [cytosol] + Plastoquinone [thylakoid lumen] => NAD+ [cytosol] + 3 H+ [thylakoid lumen] + Plastoquinol [thylakoid lumen]

6. Succinate dehyrdogenase
   Ubiquinone-8 [cytosol] + FADH2 [extracellular space] <=> Ubiquinol-8 [cytosol] + FAD [cytosol]

7. ATP synthetase(u)
   3 ADP [cytosol] + 3 Phosphate [cytosol] + 14 H+ [thylakoid lumen] => 3 ATP [cytosol] + 11 H+ [cytosol] + 3 H2O [cytosol]

8. NADH dehydrogenase 2 (plastoquinone-8) (tilacoide)
   H+ [cytosol] + NADH [cytosol] + Plastoquinone [thylakoid lumen] => NAD+ [cytosol] + Plastoquinol [thylakoid lumen]

9. NADH dehydrogenase (ubiquinone-8 )
   H+ + NADH + Ubiquinone-8 => NAD+ + Ubiquinol-8  (cytosol)

10. NAD(P)H dehydrogenase (plastoquinone-8 & 3 protons) (periplasm)
   4 H+ [cytosol] + NADPH [cytosol] + Plastoquinone [periplasm] => NADP+ [cytosol] + 3 H+ [periplasm] + Plastoquinol [periplasm]

11. cytochrome b6/f complex periplasm
   2 H+ [cytosol] + Plastoquinol [periplasm] + 2 Ferricytochrome c6 [periplasm] => 4 H+ [periplasm] + Plastoquinone [periplasm] + 2 Ferrocytochrome c6 [periplasm]

12. cytochrome c oxidase, synechocystis (2 protons)
   4 H+ [cytosol] + 2 Ferrocytochrome c6 [periplasm] + 0.5 O2 [periplasm] => 2 H+ [periplasm] + 2 Ferricytochrome c6 [periplasm] + H2O [periplasm]

13. NAD(P)H dehydrogenase (plastoquinone-8 & 3 protons) (periplasm)
   4 H+ [cytosol] + NADH [cytosol] + Plastoquinone [periplasm] => NAD+ [cytosol] + 3 H+ [periplasm] + Plastoquinol [periplasm]

14. cytochrome oxidase bd (plastocianine-8_ 2 protons) (periplasm)
   Plastoquinol + 0.5 O2 => Plastoquinone + H2O  (periplasm)

15. cytochrome b6/f complex periplasm
   2 H+ [cytosol] + 2 Plastocyanin(Cu2+) [periplasm] + Plastoquinol [periplasm] => 4 H+ [periplasm] + 2 Plastocyanin(Cu+) [periplasm] + Plastoquinone [periplasm]

16. cytochrome c oxidase, synechocystis (2 protons periplasm)
   4 H+ [cytosol] + 2 Plastocyanin(Cu+) [periplasm] + 0.5 O2 [periplasm] => 2 H+ [periplasm] + 2 Plastocyanin(Cu2+) [periplasm] + H2O [periplasm]